One subsystem of L_lactis_NZ9000 (DriesClose/Validation-PaRMMoSaHN), a genome-scale metabolic model of an organism or community that the file does not name: 3 reactions and 2 genes.

1. ATP:D-mannose 6-phosphotransferase, EC 2.7.1.7
   ATP + D-Mannose -> H+ + ADP + D-mannose-6-phosphate  (cytosol)
   Genes: KDHFCO_11945

2. D-mannose-6-phosphate aldose-ketose-isomerase, EC 5.3.1.8
   D-mannose-6-phosphate <-> D-fructose-6-phosphate  (cytosol)
   Genes: KDHFCO_09275

3. D-mannose-6-phosphate aldose-ketose-isomerase, EC 5.3.1.8
   D-mannose-6-phosphate <-> 6-O-phosphonato-beta-D-fructofuranose  (cytosol)
   Genes: KDHFCO_09275

Subsystem: PWY3O-1743